# Cardiolipin Biosynthesis CL(i-14:0/i-15:0/20:0/25:0) (PW538333)

Organism: Mus musculus
Category: Metabolic
Propagated by homology from PW449751

## Reactions among these elements
1. Dihydroxyacetone phosphate + NADH => Glycerol 3-phosphate + NAD; catalysed by Glycerol-3-phosphate dehydrogenase [NAD(+)], cytoplasmic (Gpd1)
2. Isotetradecanoyl-CoA + Glycerol 3-phosphate => Coenzyme A + LysoPA(i-14:0/0:0); catalysed by Glycerol-3-phosphate acyltransferase
3. LysoPA(i-14:0/0:0) + Isopentadecanoyl-CoA => PA(i-14:0/i-15:0) + Coenzyme A; catalysed by 1-Acyl-sn-glycerol-3-phosphate acyltransferase epsilon
4. Cytidine triphosphate + PA(i-14:0/i-15:0) => Pyrophosphate + CDP-DG(i-14:0/i-15:0); catalysed by Phosphatidate cytidylyltransferase 2
5. CDP-DG(i-14:0/i-15:0) + Glycerol 3-phosphate => PGP(i-14:0/i-15:0) + Cytidine monophosphate; catalysed by CDP-diacylglycerol--glycerol-3-phosphate 3-phosphatidyltransferase, mitochondrial

## Proteins
Glycerol-3-phosphate dehydrogenase [NAD(+)], cytoplasmic (Gpd1, P13707); Glycerol-3-phosphate dehydrogenase [NAD(+)], cytoplasmic (Gpd1, Q5DTS5); 1-Acyl-sn-glycerol-3-phosphate acyltransferase epsilon (Agpat5, Q9D1E8); 1-acyl-sn-glycerol-3-phosphate acyltransferase epsilon (Agpat5, Q8CGN6); Phosphatidate cytidylyltransferase 2 (Cds2, Q99L43); Phosphatidate cytidylyltransferase 2 (Cds2, Q6NSU1); CDP-diacylglycerol--glycerol-3-phosphate 3-phosphatidyltransferase, mitochondrial (Pgs1, Q8BHF7); CDP-diacylglycerol--glycerol-3-phosphate 3-phosphatidyltransferase, mitochondrial (Pgs1, Q8R4R7); Phosphatidylglycerophosphatase and protein-tyrosine phosphatase 1 (Ptpmt1, Q66GT5); Phosphatidylglycerophosphatase and protein-tyrosine phosphatase 1 (Ptpmt1, Q9D622); Glycerol-3-phosphate acyltransferase; Cardiolipin synthase

## Genes in the diagram
Gpam, Crls1

## Metabolites
CDP-DG(20:0/25:0); CDP-DG(i-14:0/i-15:0); Coenzyme A; Cytidine monophosphate; Cytidine triphosphate; Dihydroxyacetone phosphate; Glycerol 3-phosphate; Hydrogen Ion; Isopentadecanoyl-CoA; Isotetradecanoyl-CoA; LysoPA(i-14:0/0:0); NAD; NADH; PA(i-14:0/i-15:0); PG(16:0/16:0); PGP(i-14:0/i-15:0); Phosphate; Pyrophosphate; Water

## Summary
Cardiolipin (CL) is an important component of the inner mitochondrial membrane where it constitutes about 20% of the total lipid composition. It is essential for the optimal function of numerous enzymes that are involved in mitochondrial energy metabolism (Wikipedia). Cardiolipin biosynthesis occurs mainly in the mitochondria, but there also exists an alternative synthesis route for CDP-diacylglycerol that takes place in the endoplasmic reticulum. This second route may supplement this pathway. All membrane-localized enzymes are coloured dark green in the image. First, dihydroxyacetone phosphate (or glycerone phosphate) from glycolysis is used by the cytosolic enzyme glycerol-3-phosphate dehydrogenase [NAD(+)] to synthesize sn-glycerol 3-phosphate. Second, the mitochondrial outer membrane enzyme glycerol-3-phosphate acyltransferase esterifies an acyl-group to the sn-1 position of sn-glycerol 3-phosphate to form 1-acyl-sn-glycerol 3-phosphate (lysophosphatidic acid or LPA). Third, the enzyme 1-acyl-sn-glycerol-3-phosphate acyltransferase converts LPA into phosphatidic acid (PA or 1,2-diacyl-sn-glycerol 3-phosphate) by esterifying an acyl-group to the sn-2 position of the glycerol backbone. PA is then transferred to the inner mitochondrial membrane to continue cardiolipin synthesis. Fourth, magnesium-dependent phosphatidate cytidylyltransferase catalyzes the conversion of PA into CDP-diacylglycerol. Fifth, CDP-diacylglycerol--glycerol-3-phosphate 3-phosphatidyltransferase synthesizes phosphatidylglycerophosphate (PGP). Sixth, phosphatidylglycerophosphatase and protein-tyrosine phosphatase dephosphorylates PGP to form phosphatidylglycerol (PG). Last, cardiolipin synthase catalyzes the synthesis of cardiolipin by transferring a phosphatidyl group from a second CDP-diacylglycerol to PG. It requires a divalent metal cation cofactor.